Pentose phosphate pathway in Limosilactobacillus reuteri MM4-1A
Subsystem of iHL622 (Lactobacillus_reuteri_MM41A_GEM), a genome-scale metabolic model of Limosilactobacillus reuteri MM4-1A. It holds 7 reactions and 8 genes.
The model file names no subsystems; reactions are grouped by the subsystem or pathway that their identifiers have in BiGG, VMH, KEGG or MetaCyc, so a group may be only a fragment of its pathway.

- D-Glucose 6-phosphate + NADP+ <-> 6-phospho-D-glucono-1,5-lactone + H+ + NADPH in the cytosol. Glucose 6-phosphate dehydrogenase (EC 1.1.1.363, 1.1.1.49), encoded by MBLCLPDI_01921.
- 6-phospho-D-glucono-1,5-lactone + H2O -> 6-Phospho-D-gluconate + H+ in the cytosol. 6-phosphogluconolactonase (EC 3.1.1.31), encoded by MBLCLPDI_00660.
- 6-Phospho-D-gluconate + NADP+ -> CO2 + NADPH + D-Ribulose 5-phosphate in the cytosol. Phosphogluconate dehydrogenase (EC 1.1.1.351, 1.1.1.44), encoded by (MBLCLPDI_01922 or MBLCLPDI_01922) or (MBLCLPDI_01922 or MBLCLPDI_01922).
- D-Ribulose 5-phosphate <-> D-Xylulose 5-phosphate in the cytosol. Ribulose 5-phosphate 3-epimerase (EC 5.1.3.1), encoded by MBLCLPDI_01299 or MBLCLPDI_01299.
- Phosphate + D-Xylulose 5-phosphate <-> Acetyl phosphate + Glyceraldehyde 3-phosphate + H2O in the cytosol. phosphoketolase, encoded by MBLCLPDI_01842 and MBLCLPDI_01842.
- Alpha-D-Ribose 5-phosphate <-> D-Ribulose 5-phosphate in the cytosol. Ribose-5-phosphate isomerase (EC 5.3.1.6), encoded by ((MBLCLPDI_00325 or check_rea_notes_for_genes_missing) or (MBLCLPDI_00325 or check_rea_notes_for_genes_missing)) or (MBLCLPDI_00325 or MBLCLPDI_00325).
- D-Glucose 6-phosphate <-> Beta D glucose 6 phosphate in the cytosol. Glucose 6 phosphate isomerase (EC 5.1.3.15, 5.3.1.9), encoded by MBLCLPDI_00462.